# Biotin metabolism - Fusobacterium vincentii 3_1_27
KEGG pathway fnt00780
Organism: Fusobacterium vincentii 3_1_27 (Prokaryotes > Bacteria > Fusobacteriota > Fusobacterium)
Projected from a reference pathway through KEGG orthologs, so not all of it need apply to this organism.
Only part of this genome's gene assignments is listed here.
Class: Metabolism > Metabolism of cofactors and vitamins

## Biotin biosynthesis, pimeloyl-ACP/CoA => biotin (module M00123, complete in this genome)
(1) Pimeloyl-[acyl-carrier protein] => 8-Amino-7-oxononanoate. Pimeloyl-[acyl-carrier protein] + L-Alanine <=> 8-Amino-7-oxononanoate + Acyl-carrier protein + CO2 (R10124, EC 2.3.1.47). Catalysed by 8-amino-7-oxononanoate synthase: HMPREF0405_00916.
(2) New starting compound: Pimeloyl-CoA => 8-Amino-7-oxononanoate. Pimeloyl-CoA + L-Alanine <=> 8-Amino-7-oxononanoate + CoA + CO2 (R03210, EC 2.3.1.47). Catalysed by 8-amino-7-oxononanoate synthase: HMPREF0405_00916.
(3) 8-Amino-7-oxononanoate => 7,8-Diaminononanoate. S-Adenosyl-L-methionine + 8-Amino-7-oxononanoate <=> S-Adenosyl-4-methylthio-2-oxobutanoate + 7,8-Diaminononanoate (R03231, EC 2.6.1.62). Catalysed by adenosylmethionine---8-amino-7-oxononanoate aminotransferase: HMPREF0405_00770.
(4) 7,8-Diaminononanoate => Dethiobiotin. ATP + 7,8-Diaminononanoate + CO2 <=> ADP + Orthophosphate + Dethiobiotin (R03182, EC 6.3.3.3). Catalysed by dethiobiotin synthetase: HMPREF0405_00771.
(5) Dethiobiotin => Biotin. Dethiobiotin + Sulfur donor + 2 S-Adenosyl-L-methionine + 2 e- + 2 H+ <=> Biotin + 2 L-Methionine + 2 5'-Deoxyadenosine (R01078, EC 2.8.1.6). Catalysed by biotin synthase: HMPREF0405_00772.

## Pimeloyl-ACP biosynthesis, BioC-BioH pathway, malonyl-ACP => pimeloyl-ACP (module M00572, partly present)
(1) Malonyl-[acyl-carrier protein] => Malonyl-[acp] methyl ester. S-Adenosyl-L-methionine + Malonyl-[acyl-carrier protein] <=> S-Adenosyl-L-homocysteine + Malonyl-[acp] methyl ester (R09543, EC 2.1.1.197). Catalysed by malonyl-CoA O-methyltransferase: HMPREF0405_00914.
(2) Malonyl-[acp] methyl ester => 3-Ketoglutaryl-[acp] methyl ester. Malonyl-[acp] methyl ester + Malonyl-[acyl-carrier protein] <=> 3-Ketoglutaryl-[acp] methyl ester + CO2 + Acyl-carrier protein (R10115, EC 2.3.1.179). Catalysed by 3-oxoacyl-[acyl-carrier-protein] synthase II: HMPREF0405_01427.
(3) 3-Ketoglutaryl-[acp] methyl ester => 3-Hydroxyglutaryl-[acp] methyl ester. 3-Ketoglutaryl-[acp] methyl ester + NADPH + H+ <=> 3-Hydroxyglutaryl-[acp] methyl ester + NADP+ (R10116, EC 1.1.1.100). Catalysed by 3-oxoacyl-[acyl-carrier protein] reductase: HMPREF0405_01216.
(4) 3-Hydroxyglutaryl-[acp] methyl ester => Enoylglutaryl-[acp] methyl ester. 3-Hydroxyglutaryl-[acp] methyl ester <=> Enoylglutaryl-[acp] methyl ester + H2O (R10117, EC 4.2.1.59). Catalysed by 3-hydroxyacyl-[acyl-carrier-protein] dehydratase: HMPREF0405_01134.
(5) Enoylglutaryl-[acp] methyl ester => Glutaryl-[acp] methyl ester. Reaction R10118.
(6) Glutaryl-[acp] methyl ester => 3-Ketopimeloyl-[acp] methyl ester. Glutaryl-[acp] methyl ester + Malonyl-[acyl-carrier protein] <=> 3-Ketopimeloyl-[acp] methyl ester + CO2 + Acyl-carrier protein (R10119, EC 2.3.1.179). Catalysed by 3-oxoacyl-[acyl-carrier-protein] synthase II: HMPREF0405_01427.
(7) 3-Ketopimeloyl-[acp] methyl ester => 3-Hydroxypimeloyl-[acp] methyl ester. 3-Ketopimeloyl-[acp] methyl ester + NADPH + H+ <=> 3-Hydroxypimeloyl-[acp] methyl ester + NADP+ (R10120, EC 1.1.1.100). Catalysed by 3-oxoacyl-[acyl-carrier protein] reductase: HMPREF0405_01216.
(8) 3-Hydroxypimeloyl-[acp] methyl ester => Enoylpimeloyl-[acp] methyl ester. 3-Hydroxypimeloyl-[acp] methyl ester <=> Enoylpimeloyl-[acp] methyl ester + H2O (R10121, EC 4.2.1.59). Catalysed by 3-hydroxyacyl-[acyl-carrier-protein] dehydratase: HMPREF0405_01134.
(9) Enoylpimeloyl-[acp] methyl ester => Pimeloyl-[acyl-carrier protein] methyl ester. Reaction R10122.
(10) Pimeloyl-[acyl-carrier protein] methyl ester => Pimeloyl-[acyl-carrier protein]. Pimeloyl-[acyl-carrier protein] methyl ester + H2O <=> Pimeloyl-[acyl-carrier protein] + Methanol (R09725, EC 3.1.1.85). Catalysed by pimeloyl-[acyl-carrier protein] methyl ester esterase: HMPREF0405_00915.

## Further reactions
  8-Amino-7-(carboxyamino)nonanoate => Dethiobiotin. 8-Amino-7-(carboxyamino)nonanoate + ATP <=> Dethiobiotin + ADP + Orthophosphate (R12934, EC 6.3.3.3). Catalysed by dethiobiotin synthetase: HMPREF0405_00771.
  Biotin => Biotinyl-5'-AMP. ATP + Biotin <=> Diphosphate + Biotinyl-5'-AMP (R01074, EC 6.3.4.15). Catalysed by BirA family transcriptional regulator, biotin operon repressor / biotin---[acetyl-CoA-carboxylase] ligase: HMPREF0405_01753.
  Biotinyl-5'-AMP => Holo-[carboxylase]. Biotinyl-5'-AMP + Apo-[carboxylase] <=> AMP + Holo-[carboxylase] (R05145, EC 6.3.4.15). Catalysed by BirA family transcriptional regulator, biotin operon repressor / biotin---[acetyl-CoA-carboxylase] ligase: HMPREF0405_01753.

## Modules complete in this genome
  Biotin biosynthesis, pimeloyl-ACP/CoA => biotin (M00123)
